Biosynthesis of amino acids - Buttiauxella selenatireducens
KEGG pathway bsel01230
Organism: Buttiauxella selenatireducens (Prokaryotes > Bacteria > Enterobacteria > Buttiauxella)
Projected from a reference pathway through KEGG orthologs, so not all of it need apply to this organism.
Only part of this genome's gene assignments is listed here.
Class: Pathway map

Methionine biosynthesis, aspartate => homoserine => methionine (module M00017, complete in this genome)
(1) L-Aspartate => 4-Phospho-L-aspartate. ATP + L-Aspartate <=> ADP + 4-Phospho-L-aspartate (R00480, EC 2.7.2.4). Catalysed by aspartate kinase: lysC (RHD99_22360); bifunctional aspartokinase / homoserine dehydrogenase 1: thrA (RHD99_03145).
(2) 4-Phospho-L-aspartate => L-Aspartate 4-semialdehyde. L-Aspartate 4-semialdehyde + Orthophosphate + NADP+ <=> 4-Phospho-L-aspartate + NADPH + H+ (R02291, EC 1.2.1.11). Catalysed by aspartate-semialdehyde dehydrogenase: asd (RHD99_01395).
(3) L-Aspartate 4-semialdehyde => L-Homoserine. L-Homoserine + NAD+ <=> L-Aspartate 4-semialdehyde + NADH + H+ (R01773, EC 1.1.1.3). Catalysed by bifunctional aspartokinase / homoserine dehydrogenase 1: thrA. Alternatively: L-Homoserine + NADP+ <=> L-Aspartate 4-semialdehyde + NADPH + H+ (R01775, EC 1.1.1.3). Catalysed by bifunctional aspartokinase / homoserine dehydrogenase 1: thrA.
(4) L-Homoserine => O-Succinyl-L-homoserine. Succinyl-CoA + L-Homoserine <=> CoA + O-Succinyl-L-homoserine (R01777, EC 2.3.1.46). Catalysed by homoserine O-succinyltransferase/O-acetyltransferase: metA (RHD99_22430).
(5) O-Succinyl-L-homoserine => L-Cystathionine. O-Succinyl-L-homoserine + L-Cysteine <=> L-Cystathionine + Succinate (R03260, EC 2.5.1.48). Catalysed by cystathionine gamma-synthase: metB (RHD99_23245).
(6) From the product of step 3: L-Homoserine => O-Phospho-L-homoserine. ATP + L-Homoserine <=> ADP + O-Phospho-L-homoserine (R01771, EC 2.7.1.39). Catalysed by homoserine kinase: thrB (RHD99_03150).
(7) O-Phospho-L-homoserine => L-Cystathionine. Reaction R13363.
(8) L-Cystathionine => L-Homocysteine. L-Cystathionine + H2O <=> L-Homocysteine + Ammonia + Pyruvate (R01286, EC 4.4.1.13). Catalysed by cysteine-S-conjugate beta-lyase: metC (RHD99_20300).
(9) L-Homocysteine => L-Methionine. 5-Methyltetrahydrofolate + L-Homocysteine <=> Tetrahydrofolate + L-Methionine (R00946, EC 2.1.1.13). Catalysed by 5-methyltetrahydrofolate--homocysteine methyltransferase: metH (RHD99_22405). Alternatively: 5-Methyltetrahydropteroyltri-L-glutamate + L-Homocysteine <=> Tetrahydropteroyltri-L-glutamate + L-Methionine (R04405, EC 2.1.1.14). Catalysed by 5-methyltetrahydropteroyltriglutamate--homocysteine methyltransferase: metE (RHD99_22800).

Lysine biosynthesis, succinyl-DAP pathway, aspartate => lysine (module M00016, complete in this genome)
(1) L-Aspartate => 4-Phospho-L-aspartate. Reaction R00480 (lysC, thrA), as in step 1 of module M00017.
(2) 4-Phospho-L-aspartate => L-Aspartate 4-semialdehyde. Reaction R02291 (asd), as in step 2 of module M00017.
(3) L-Aspartate 4-semialdehyde => (2S,4S)-4-Hydroxy-2,3,4,5-tetrahydrodipicolinate. L-Aspartate 4-semialdehyde + Pyruvate <=> (2S,4S)-4-Hydroxy-2,3,4,5-tetrahydrodipicolinate + H2O (R10147, EC 4.3.3.7). Catalysed by 4-hydroxy-tetrahydrodipicolinate synthase: dapA (RHD99_05990).
(4) (2S,4S)-4-Hydroxy-2,3,4,5-tetrahydrodipicolinate => 2,3,4,5-Tetrahydrodipicolinate. 2,3,4,5-Tetrahydrodipicolinate + NAD+ + H2O <=> (2S,4S)-4-Hydroxy-2,3,4,5-tetrahydrodipicolinate + NADH + H+ (R04198, EC 1.17.1.8). Catalysed by 4-hydroxy-tetrahydrodipicolinate reductase: dapB (RHD99_03340). Alternatively: 2,3,4,5-Tetrahydrodipicolinate + NADP+ + H2O <=> (2S,4S)-4-Hydroxy-2,3,4,5-tetrahydrodipicolinate + NADPH + H+ (R04199, EC 1.17.1.8). Catalysed by 4-hydroxy-tetrahydrodipicolinate reductase: dapB.
(5) 2,3,4,5-Tetrahydrodipicolinate => N-Succinyl-2-L-amino-6-oxoheptanedioate. Succinyl-CoA + 2,3,4,5-Tetrahydrodipicolinate + H2O <=> CoA + N-Succinyl-2-L-amino-6-oxoheptanedioate (R04365, EC 2.3.1.117). Catalysed by 2,3,4,5-tetrahydropyridine-2,6-dicarboxylate N-succinyltransferase: dapD (RHD99_19745).
(6) N-Succinyl-2-L-amino-6-oxoheptanedioate => N-Succinyl-LL-2,6-diaminoheptanedioate. Reaction R04475.
(7) N-Succinyl-LL-2,6-diaminoheptanedioate => LL-2,6-Diaminoheptanedioate. N-Succinyl-LL-2,6-diaminoheptanedioate + H2O <=> Succinate + LL-2,6-Diaminoheptanedioate (R02734, EC 3.5.1.18). Catalysed by succinyl-diaminopimelate desuccinylase: dapE (RHD99_06025).
(8) LL-2,6-Diaminoheptanedioate <=> meso-2,6-Diaminoheptanedioate (R02735, EC 5.1.1.7). Catalysed by diaminopimelate epimerase: dapF (RHD99_22880).
(9) meso-2,6-Diaminoheptanedioate => L-Lysine. meso-2,6-Diaminoheptanedioate <=> L-Lysine + CO2 (R00451, EC 4.1.1.20). Catalysed by diaminopimelate decarboxylase: lysA (RHD99_04045).

Valine/isoleucine biosynthesis, pyruvate => valine / 2-oxobutanoate => isoleucine (module M00019, complete in this genome)
(1) Pyruvate => (S)-2-Acetolactate. (S)-2-Acetolactate + CO2 <=> 2 Pyruvate (R00226, EC 2.2.1.6). Catalysed by acetolactate synthase I/II/III large subunit: ilvB (RHD99_18375), ilvI (RHD99_20135), ilvG (RHD99_23060); acetolactate synthase I/III small subunit: ilvN (RHD99_18370), ilvN (RHD99_20130); acetolactate synthase II small subunit: ilvM (RHD99_23055).
(2) (S)-2-Acetolactate <=> 3-Hydroxy-3-methyl-2-oxobutanoic acid (R05071, EC 1.1.1.86). Catalysed by ketol-acid reductoisomerase: ilvC (RHD99_23030).
(3) 3-Hydroxy-3-methyl-2-oxobutanoic acid => (R)-2,3-Dihydroxy-3-methylbutanoate. (R)-2,3-Dihydroxy-3-methylbutanoate + NADP+ <=> 3-Hydroxy-3-methyl-2-oxobutanoic acid + NADPH + H+ (R04440, EC 1.1.1.86). Catalysed by ketol-acid reductoisomerase: ilvC.
* Alternative to steps 2-3: (S)-2-Acetolactate => (R)-2,3-Dihydroxy-3-methylbutanoate. (R)-2,3-Dihydroxy-3-methylbutanoate + NADP+ <=> (S)-2-Acetolactate + NADPH + H+ (R04439, EC 1.1.1.86). Catalysed by ketol-acid reductoisomerase: ilvC.
(4) (R)-2,3-Dihydroxy-3-methylbutanoate => 3-Methyl-2-oxobutanoic acid. (R)-2,3-Dihydroxy-3-methylbutanoate <=> 3-Methyl-2-oxobutanoic acid + H2O (R04441, EC 4.2.1.9). Catalysed by dihydroxy-acid dehydratase: ilvD (RHD99_23045).
(5) 3-Methyl-2-oxobutanoic acid <=> L-Valine. Reaction R01214.
(6) New starting compound: 2-Oxobutanoate => (S)-2-Aceto-2-hydroxybutanoate. Pyruvate + 2-Oxobutanoate <=> (S)-2-Aceto-2-hydroxybutanoate + CO2 (R08648, EC 2.2.1.6). Catalysed by acetolactate synthase I/II/III large subunit: ilvB, ilvI, ilvG; acetolactate synthase I/III small subunit: ilvN; acetolactate synthase II small subunit: ilvM.
(7) (S)-2-Aceto-2-hydroxybutanoate <=> (R)-3-Hydroxy-3-methyl-2-oxopentanoate (R05069, EC 1.1.1.86). Catalysed by ketol-acid reductoisomerase: ilvC.
(8) (R)-3-Hydroxy-3-methyl-2-oxopentanoate => (R)-2,3-Dihydroxy-3-methylpentanoate. (R)-2,3-Dihydroxy-3-methylpentanoate + NADP+ <=> (R)-3-Hydroxy-3-methyl-2-oxopentanoate + NADPH + H+ (R05068, EC 1.1.1.86). Catalysed by ketol-acid reductoisomerase: ilvC.
(9) (R)-2,3-Dihydroxy-3-methylpentanoate => (S)-3-Methyl-2-oxopentanoic acid. (R)-2,3-Dihydroxy-3-methylpentanoate <=> (S)-3-Methyl-2-oxopentanoic acid + H2O (R05070, EC 4.2.1.9). Catalysed by dihydroxy-acid dehydratase: ilvD.
(10) (S)-3-Methyl-2-oxopentanoic acid <=> L-Isoleucine. Reaction R02199.

Histidine biosynthesis, PRPP => histidine (module M00026, complete in this genome)
(1) 5-Phospho-alpha-D-ribose 1-diphosphate => 1-(5-Phospho-D-ribosyl)-ATP. 1-(5-Phospho-D-ribosyl)-ATP + Diphosphate <=> ATP + 5-Phospho-alpha-D-ribose 1-diphosphate (R01071, EC 2.4.2.17). Catalysed by ATP phosphoribosyltransferase: hisG (RHD99_08140).
(2) 1-(5-Phospho-D-ribosyl)-ATP => Phosphoribosyl-AMP. 1-(5-Phospho-D-ribosyl)-ATP + H2O <=> Phosphoribosyl-AMP + Diphosphate (R04035, EC 3.6.1.31). Catalysed by phosphoribosyl-AMP cyclohydrolase / phosphoribosyl-ATP pyrophosphohydrolase: hisIE (RHD99_08105).
(3) Phosphoribosyl-AMP => 5-(5-Phospho-D-ribosylaminoformimino)-1-(5-phosphoribosyl)-imidazole-4-carboxamide. Phosphoribosyl-AMP + H2O <=> 5-(5-Phospho-D-ribosylaminoformimino)-1-(5-phosphoribosyl)-imidazole-4-carboxamide (R04037, EC 3.5.4.19). Catalysed by phosphoribosyl-AMP cyclohydrolase / phosphoribosyl-ATP pyrophosphohydrolase: hisIE.
(4) 5-(5-Phospho-D-ribosylaminoformimino)-1-(5-phosphoribosyl)-imidazole-4-carboxamide <=> N-(5'-Phospho-D-1'-ribulosylformimino)-5-amino-1-(5''-phospho-D-ribosyl)-4-imidazolecarboxamide (R04640, EC 5.3.1.16). Catalysed by phosphoribosylformimino-5-aminoimidazole carboxamide ribotide isomerase: hisA (RHD99_08115).
(5) N-(5'-Phospho-D-1'-ribulosylformimino)-5-amino-1-(5''-phospho-D-ribosyl)-4-imidazolecarboxamide => D-erythro-1-(Imidazol-4-yl)glycerol 3-phosphate. N-(5'-Phospho-D-1'-ribulosylformimino)-5-amino-1-(5''-phospho-D-ribosyl)-4-imidazolecarboxamide + L-Glutamine <=> D-erythro-1-(Imidazol-4-yl)glycerol 3-phosphate + 1-(5'-Phosphoribosyl)-5-amino-4-imidazolecarboxamide + L-Glutamate (R04558, EC 4.3.2.10). Catalysed by imidazole glycerol-phosphate synthase subunit HisF: hisF (RHD99_08110); imidazole glycerol-phosphate synthase subunit HisH: hisH (RHD99_08120).
(6) D-erythro-1-(Imidazol-4-yl)glycerol 3-phosphate => 3-(Imidazol-4-yl)-2-oxopropyl phosphate. D-erythro-1-(Imidazol-4-yl)glycerol 3-phosphate <=> 3-(Imidazol-4-yl)-2-oxopropyl phosphate + H2O (R03457, EC 4.2.1.19). Catalysed by imidazoleglycerol-phosphate dehydratase / histidinol-phosphatase: hisB (RHD99_08125).
(7) 3-(Imidazol-4-yl)-2-oxopropyl phosphate => L-Histidinol phosphate. L-Histidinol phosphate + 2-Oxoglutarate <=> 3-(Imidazol-4-yl)-2-oxopropyl phosphate + L-Glutamate (R03243, EC 2.6.1.9). Catalysed by histidinol-phosphate aminotransferase: hisC (RHD99_08130).
(8) L-Histidinol phosphate => L-Histidinol. L-Histidinol phosphate + H2O <=> L-Histidinol + Orthophosphate (R03013, EC 3.1.3.15). Catalysed by imidazoleglycerol-phosphate dehydratase / histidinol-phosphatase: hisB.
(9) L-Histidinol => L-Histidinal. L-Histidinol + NAD+ <=> L-Histidinal + NADH + H+ (R03012, EC 1.1.1.23). Catalysed by histidinol dehydrogenase: hisD (RHD99_08135).
(10) L-Histidinal => L-Histidine. L-Histidinal + H2O + NAD+ <=> L-Histidine + NADH + H+ (R01163, EC 1.1.1.23). Catalysed by histidinol dehydrogenase: hisD.

Shikimate pathway, phosphoenolpyruvate + erythrose-4P => chorismate (module M00022, complete in this genome)
(1) Phosphoenolpyruvate + D-Erythrose 4-phosphate => 2-Dehydro-3-deoxy-D-arabino-heptonate 7-phosphate. Phosphoenolpyruvate + D-Erythrose 4-phosphate + H2O <=> 2-Dehydro-3-deoxy-D-arabino-heptonate 7-phosphate + Orthophosphate (R01826, EC 2.5.1.54). Catalysed by 3-deoxy-7-phosphoheptulonate synthase: aroG (RHD99_07165).
(2) 2-Dehydro-3-deoxy-D-arabino-heptonate 7-phosphate => 3-Dehydroquinate. 2-Dehydro-3-deoxy-D-arabino-heptonate 7-phosphate <=> 3-Dehydroquinate + Orthophosphate (R03083, EC 4.2.3.4). Catalysed by 3-dehydroquinate synthase: aroB (RHD99_01575).
(3) 3-Dehydroquinate => 3-Dehydroshikimate. 3-Dehydroquinate <=> 3-Dehydroshikimate + H2O (R03084, EC 4.2.1.10). Catalysed by 3-dehydroquinate dehydratase II: aroQ (RHD99_02145).
(4) 3-Dehydroshikimate => Shikimate. Shikimate + NADP+ <=> 3-Dehydroshikimate + NADPH + H+ (R02413, EC 1.1.1.25). Catalysed by shikimate dehydrogenase: aroE (RHD99_02025).
(5) Shikimate => Shikimate 3-phosphate. ATP + Shikimate <=> ADP + Shikimate 3-phosphate (R02412, EC 2.7.1.71). Catalysed by shikimate kinase: aroK (RHD99_01570), aroL (RHD99_19215).
(6) Shikimate 3-phosphate => 5-O-(1-Carboxyvinyl)-3-phosphoshikimate. Phosphoenolpyruvate + Shikimate 3-phosphate <=> Orthophosphate + 5-O-(1-Carboxyvinyl)-3-phosphoshikimate (R03460, EC 2.5.1.19). Catalysed by 3-phosphoshikimate 1-carboxyvinyltransferase: aroA (RHD99_16510).
(7) 5-O-(1-Carboxyvinyl)-3-phosphoshikimate => Chorismate. 5-O-(1-Carboxyvinyl)-3-phosphoshikimate <=> Chorismate + Orthophosphate (R01714, EC 4.2.3.5). Catalysed by chorismate synthase: aroC (RHD99_06695).

Glycolysis, core module involving three-carbon compounds (module M00002, complete in this genome)
(1) Glycerone phosphate <=> D-Glyceraldehyde 3-phosphate. D-Glyceraldehyde 3-phosphate <=> Glycerone phosphate (R01015, EC 5.3.1.1). Catalysed by triosephosphate isomerase (TIM): tpiA (RHD99_23330).
(2) D-Glyceraldehyde 3-phosphate <=> 3-Phospho-D-glyceroyl phosphate. D-Glyceraldehyde 3-phosphate + Orthophosphate + NAD+ <=> 3-Phospho-D-glyceroyl phosphate + NADH + H+ (R01061, EC 1.2.1.12). Catalysed by glyceraldehyde 3-phosphate dehydrogenase (phosphorylating): gap (RHD99_03165), gap (RHD99_11335), gapA (RHD99_14575).
(3) 3-Phospho-D-glyceroyl phosphate <=> 3-Phospho-D-glycerate. ATP + 3-Phospho-D-glycerate <=> ADP + 3-Phospho-D-glyceroyl phosphate (R01512, EC 2.7.2.3). Catalysed by phosphoglycerate kinase: pgk (RHD99_03620).
(4) 3-Phospho-D-glycerate <=> 2-Phospho-D-glycerate. 2-Phospho-D-glycerate <=> 3-Phospho-D-glycerate (R01518, EC 5.4.2.11, 5.4.2.12). Catalysed by 2,3-bisphosphoglycerate-dependent phosphoglycerate mutase: gpmA (RHD99_07170); 2,3-bisphosphoglycerate-independent phosphoglycerate mutase: gpmM (RHD99_23400); 2,3-bisphosphoglycerate-dependent phosphoglycerate mutase: gpmB (RHD99_03095).
(5) 2-Phospho-D-glycerate <=> Phosphoenolpyruvate. 2-Phospho-D-glycerate <=> Phosphoenolpyruvate + H2O (R00658, EC 4.2.1.11). Catalysed by enolase 1/2/3: eno (RHD99_04360).
(6) Phosphoenolpyruvate => Pyruvate. ATP + Pyruvate <=> ADP + Phosphoenolpyruvate (R00200, EC 2.7.1.40). Catalysed by pyruvate kinase: pyk (RHD99_09890), pykF (RHD99_14060).

Pentose phosphate pathway, non-oxidative phase, fructose-6P => ribose-5P (module M00007, complete in this genome)
(1) D-Fructose 6-phosphate + D-Glyceraldehyde 3-phosphate <=> D-Erythrose 4-phosphate + D-Xylulose 5-phosphate (R01067, EC 2.2.1.1). Catalysed by transketolase: tkt (RHD99_03570), tkt (RHD99_06095).
(2) D-Erythrose 4-phosphate + D-Fructose 6-phosphate <=> Sedoheptulose 7-phosphate + D-Glyceraldehyde 3-phosphate. Sedoheptulose 7-phosphate + D-Glyceraldehyde 3-phosphate <=> D-Erythrose 4-phosphate + D-Fructose 6-phosphate (R08575, EC 2.2.1.2). Catalysed by transaldolase: tal (RHD99_03190), tal (RHD99_06100).
(3) Sedoheptulose 7-phosphate + D-Glyceraldehyde 3-phosphate <=> D-Ribose 5-phosphate + D-Xylulose 5-phosphate (R01641, EC 2.2.1.1). Catalysed by transketolase: tkt.
(4) D-Xylulose 5-phosphate <=> D-Ribulose 5-phosphate. D-Ribulose 5-phosphate <=> D-Xylulose 5-phosphate (R01529, EC 5.1.3.1). Catalysed by ribulose-phosphate 3-epimerase: rpe (RHD99_01590).
(5) D-Ribulose 5-phosphate <=> D-Ribose 5-phosphate. D-Ribose 5-phosphate <=> D-Ribulose 5-phosphate (R01056, EC 5.3.1.6). Catalysed by ribose 5-phosphate isomerase A: rpiA (RHD99_03675).

Tryptophan biosynthesis, chorismate => tryptophan (module M00023, complete in this genome)
(1) Chorismate => Anthranilate. Chorismate + Ammonia <=> Anthranilate + Pyruvate + H2O (R00985, EC 4.1.3.27). Catalysed by anthranilate synthase/phosphoribosyltransferase: trpD (RHD99_10820). Alternatively: Chorismate + L-Glutamine <=> Anthranilate + Pyruvate + L-Glutamate (R00986, EC 4.1.3.27). Catalysed by anthranilate synthase/phosphoribosyltransferase: trpD.
(2) Anthranilate => N-(5-Phospho-D-ribosyl)anthranilate. N-(5-Phospho-D-ribosyl)anthranilate + Diphosphate <=> Anthranilate + 5-Phospho-alpha-D-ribose 1-diphosphate (R01073, EC 2.4.2.18). Catalysed by anthranilate synthase/phosphoribosyltransferase: trpD.
(3) N-(5-Phospho-D-ribosyl)anthranilate => 1-(2-Carboxyphenylamino)-1-deoxy-D-ribulose 5-phosphate. Reaction R03509.
(4) 1-(2-Carboxyphenylamino)-1-deoxy-D-ribulose 5-phosphate => Indoleglycerol phosphate. Reaction R03508.
(5) Indoleglycerol phosphate => L-Tryptophan. L-Serine + Indoleglycerol phosphate <=> L-Tryptophan + D-Glyceraldehyde 3-phosphate + H2O (R02722, EC 4.2.1.20). Catalysed by tryptophan synthase alpha chain: trpA (RHD99_10805).

Ornithine biosynthesis, glutamate => ornithine (module M00028, complete in this genome)
(1) L-Glutamate => N-Acetyl-L-glutamate. Acetyl-CoA + L-Glutamate <=> CoA + N-Acetyl-L-glutamate (R00259, EC 2.3.1.1). Catalysed by amino-acid N-acetyltransferase: argA (RHD99_04175).
(2) N-Acetyl-L-glutamate => N-Acetyl-L-glutamate 5-phosphate. ATP + N-Acetyl-L-glutamate <=> ADP + N-Acetyl-L-glutamate 5-phosphate (R02649, EC 2.7.2.8). Catalysed by acetylglutamate kinase: argB (RHD99_23165).
(3) N-Acetyl-L-glutamate 5-phosphate => N-Acetyl-L-glutamate 5-semialdehyde. N-Acetyl-L-glutamate 5-semialdehyde + Orthophosphate + NADP+ <=> N-Acetyl-L-glutamate 5-phosphate + NADPH + H+ (R03443, EC 1.2.1.38). Catalysed by N-acetyl-gamma-glutamyl-phosphate reductase: argC (RHD99_23170).
(4) N-Acetyl-L-glutamate 5-semialdehyde => N-Acetylornithine. Reaction R02283.
(5) N-Acetylornithine => L-Ornithine. N-Acetylornithine + H2O <=> Acetate + L-Ornithine (R00669, EC 3.5.1.16). Catalysed by acetylornithine deacetylase: argE (RHD99_23175).

Serine biosynthesis, glycerate-3P => serine (module M00020, complete in this genome)
(1) 3-Phospho-D-glycerate <=> 3-Phosphonooxypyruvate. 3-Phospho-D-glycerate + NAD+ <=> 3-Phosphonooxypyruvate + NADH + H+ (R01513, EC 1.1.1.95). Catalysed by D-3-phosphoglycerate dehydrogenase / 2-oxoglutarate reductase: serA (RHD99_03680).
(2) 3-Phosphonooxypyruvate <=> O-Phospho-L-serine. O-Phospho-L-serine + 2-Oxoglutarate <=> 3-Phosphonooxypyruvate + L-Glutamate (R04173, EC 2.6.1.52). Catalysed by phosphoserine aminotransferase: serC (RHD99_16515).
(3) O-Phospho-L-serine => L-Serine. O-Phospho-L-serine + H2O <=> L-Serine + Orthophosphate (R00582, EC 3.1.3.3). Catalysed by phosphoserine phosphatase: serB (RHD99_03060).

Phenylalanine biosynthesis, chorismate => phenylpyruvate => phenylalanine (module M00024, complete in this genome)
(1) Chorismate <=> Prephenate (R01715, EC 5.4.99.5). Catalysed by chorismate mutase / prephenate dehydratase: pheA (RHD99_05175); chorismate mutase / prephenate dehydrogenase: tyrA (RHD99_05165).
(2) Prephenate => Phenylpyruvate. Prephenate <=> Phenylpyruvate + H2O + CO2 (R01373, EC 4.2.1.51). Catalysed by chorismate mutase / prephenate dehydratase: pheA.
(3) Phenylpyruvate => L-Phenylalanine. L-Phenylalanine + 2-Oxoglutarate <=> Phenylpyruvate + L-Glutamate (R00694, EC 2.6.1.57, 2.6.1.9). Catalysed by histidinol-phosphate aminotransferase: hisC; aromatic-amino-acid transaminase: tyrB (RHD99_22220).

Tyrosine biosynthesis, chorismate => HPP => tyrosine (module M00025, complete in this genome)
(1) Chorismate => Prephenate. Reaction R01715 (pheA, tyrA), as in step 1 of module M00024.
(2) Prephenate => 3-(4-Hydroxyphenyl)pyruvate. Prephenate + NAD+ <=> 3-(4-Hydroxyphenyl)pyruvate + CO2 + NADH + H+ (R01728, EC 1.3.1.12). Catalysed by chorismate mutase / prephenate dehydrogenase: tyrA.
(3) 3-(4-Hydroxyphenyl)pyruvate => L-Tyrosine. L-Tyrosine + 2-Oxoglutarate <=> 3-(4-Hydroxyphenyl)pyruvate + L-Glutamate (R00734, EC 2.6.1.57, 2.6.1.9). Catalysed by histidinol-phosphate aminotransferase: hisC; aromatic-amino-acid transaminase: tyrB.

Citrate cycle, first carbon oxidation, oxaloacetate => 2-oxoglutarate (module M00010, complete in this genome)
(1) Oxaloacetate + Acetyl-CoA => Citrate. Citrate + CoA <=> Acetyl-CoA + H2O + Oxaloacetate (R00351, EC 2.3.3.1). Catalysed by citrate synthase: gltA (RHD99_06995).
(2) Citrate => Isocitrate. Citrate <=> cis-Aconitate + H2O (R01325, EC 4.2.1.3). Catalysed by aconitate hydratase 2 / 2-methylisocitrate dehydratase: acnB (RHD99_19925); aconitate hydratase A / 2-methylisocitrate dehydratase: acnA (RHD99_10890). Then: Isocitrate <=> cis-Aconitate + H2O (R01900, EC 4.2.1.3). Catalysed by aconitate hydratase 2 / 2-methylisocitrate dehydratase: acnB; aconitate hydratase A / 2-methylisocitrate dehydratase: acnA. Alternatively: Citrate <=> Isocitrate (R01324, EC 4.2.1.3). Catalysed by aconitate hydratase 2 / 2-methylisocitrate dehydratase: acnB; aconitate hydratase A / 2-methylisocitrate dehydratase: acnA.
(3) Isocitrate => 2-Oxoglutarate. Isocitrate + NADP+ <=> Oxalosuccinate + NADPH + H+ (R01899, EC 1.1.1.42). Catalysed by isocitrate dehydrogenase: icd (RHD99_15070). Then: Oxalosuccinate <=> 2-Oxoglutarate + CO2 (R00268, EC 1.1.1.42). Catalysed by isocitrate dehydrogenase: icd. Alternatively: Isocitrate + NADP+ <=> 2-Oxoglutarate + CO2 + NADPH + H+ (R00267, EC 1.1.1.42). Catalysed by isocitrate dehydrogenase: icd.

Proline biosynthesis, glutamate => proline (module M00015, complete in this genome)
(1) L-Glutamate => L-Glutamyl 5-phosphate. ATP + L-Glutamate <=> ADP + L-Glutamyl 5-phosphate (R00239, EC 2.7.2.11). Catalysed by glutamate 5-kinase: proB (RHD99_19335).
(2) L-Glutamyl 5-phosphate => L-Glutamate 5-semialdehyde. L-Glutamate 5-semialdehyde + Orthophosphate + NADP+ <=> L-Glutamyl 5-phosphate + NADPH + H+ (R03313, EC 1.2.1.41). Catalysed by glutamate-5-semialdehyde dehydrogenase: proA (RHD99_19330).
(3) L-Glutamate 5-semialdehyde => (S)-1-Pyrroline-5-carboxylate. L-Glutamate 5-semialdehyde <=> (S)-1-Pyrroline-5-carboxylate + H2O (R03314). Non-enzymatic.
(4) (S)-1-Pyrroline-5-carboxylate => L-Proline. L-Proline + NADP+ <=> (S)-1-Pyrroline-5-carboxylate + NADPH + H+ (R01251, EC 1.5.1.2). Catalysed by pyrroline-5-carboxylate reductase: proC (RHD99_19225).

Arginine biosynthesis, ornithine => arginine (module M00844, complete in this genome)
(1) Carbamoyl phosphate + L-Ornithine => L-Citrulline. Carbamoyl phosphate + L-Ornithine <=> Orthophosphate + L-Citrulline (R01398, EC 2.1.3.3). Catalysed by ornithine carbamoyltransferase: argF (RHD99_02680).
(2) L-Citrulline + L-Aspartate => N-(L-Arginino)succinate. ATP + L-Citrulline + L-Aspartate <=> AMP + Diphosphate + N-(L-Arginino)succinate (R01954, EC 6.3.4.5). Catalysed by argininosuccinate synthase: RHD99_23160.
(3) N-(L-Arginino)succinate => L-Arginine + Fumarate. N-(L-Arginino)succinate <=> Fumarate + L-Arginine (R01086, EC 4.3.2.1). Catalysed by argininosuccinate lyase: argH (RHD99_23155).

Cysteine biosynthesis, serine => cysteine (module M00021, complete in this genome)
(1) L-Serine => O-Acetyl-L-serine. L-Serine + Acetyl-CoA <=> O-Acetyl-L-serine + CoA (R00586, EC 2.3.1.30). Catalysed by serine O-acetyltransferase: cysE (RHD99_23375).
(2) O-Acetyl-L-serine + Hydrogen sulfide => L-Cysteine. O-Acetyl-L-serine + Hydrogen sulfide <=> L-Cysteine + Acetate (R00897, EC 2.5.1.47). Catalysed by cysteine synthase: RHD99_18865.

Isoleucine biosynthesis, pyruvate => 2-oxobutanoate (module M00535, partly present)
(1) Pyruvate => (R)-2-Methylmalate. Reaction R07399.
(2) (R)-2-Methylmalate => 2-Methylmaleate. (R)-2-Methylmalate <=> 2-Methylmaleate + H2O (R03896, EC 4.2.1.35). Catalysed by 3-isopropylmalate/(R)-2-methylmalate dehydratase large subunit: leuC (RHD99_20155); 3-isopropylmalate/(R)-2-methylmalate dehydratase small subunit: leuD (RHD99_20160).
(3) 2-Methylmaleate => D-erythro-3-Methylmalate. 2-Methylmaleate + H2O <=> D-erythro-3-Methylmalate (R03898, EC 4.2.1.35). Catalysed by 3-isopropylmalate/(R)-2-methylmalate dehydratase large subunit: leuC; 3-isopropylmalate/(R)-2-methylmalate dehydratase small subunit: leuD.
(4) D-erythro-3-Methylmalate => 2-Oxobutanoate. 2-Oxobutanoate + CO2 + NADH + H+ <=> D-erythro-3-Methylmalate + NAD+ (R00994, EC 1.1.1.85). Catalysed by 3-isopropylmalate dehydrogenase: leuB (RHD99_20150).

Cysteine biosynthesis, methionine => cysteine (module M00609, partly present)
(1) L-Methionine => S-Adenosyl-L-methionine. Orthophosphate + Diphosphate + S-Adenosyl-L-methionine <=> ATP + L-Methionine + H2O (R00177, EC 2.5.1.6). Catalysed by S-adenosylmethionine synthetase: metK (RHD99_03545).
(2) S-Adenosyl-L-methionine => S-Adenosyl-L-homocysteine. Reaction R10404.
(3) S-Adenosyl-L-homocysteine => S-Ribosyl-L-homocysteine. S-Adenosyl-L-homocysteine + H2O <=> S-Ribosyl-L-homocysteine + Adenine (R00194, EC 3.2.2.9). Catalysed by adenosylhomocysteine nucleosidase: RHD99_21230.
(4) S-Ribosyl-L-homocysteine => L-Homocysteine. S-Ribosyl-L-homocysteine <=> (S)-4,5-Dihydroxypentane-2,3-dione + L-Homocysteine (R01291, EC 4.4.1.21). Catalysed by S-ribosylhomocysteine lyase: luxS (RHD99_04630).
(5) L-Homocysteine => L-Cystathionine. Reaction R10305.
(6) L-Cystathionine => L-Cysteine. Reaction R01001.

Formaldehyde assimilation, ribulose monophosphate pathway (module M00345, partly present)
(1) D-Ribulose 5-phosphate + Formaldehyde <=> D-arabino-Hex-3-ulose 6-phosphate. Reaction R05338.
(2) D-arabino-Hex-3-ulose 6-phosphate <=> D-Fructose 6-phosphate. Reaction R05339.
(3) D-Fructose 6-phosphate <=> D-Fructose 1,6-bisphosphate. ATP + D-Fructose 6-phosphate <=> ADP + D-Fructose 1,6-bisphosphate (R00756, EC 2.7.1.11). Catalysed by 6-phosphofructokinase 2: pfkB (RHD99_14380).
(4) D-Fructose 1,6-bisphosphate <=> D-Glyceraldehyde 3-phosphate. D-Fructose 1,6-bisphosphate <=> Glycerone phosphate + D-Glyceraldehyde 3-phosphate (R01068, EC 4.1.2.13). Catalysed by fructose-bisphosphate aldolase, class II: RHD99_22070; fructose-bisphosphate aldolase, class I: fbaB (RHD99_07845).

Further reactions
* N-Acetyl-L-citrulline => L-Citrulline. N-Acetyl-L-citrulline + H2O <=> Acetate + L-Citrulline (R09107, EC 3.5.1.16). Catalysed by acetylornithine deacetylase: argE.
* L-Threonine => 2-Oxobutanoate. L-Threonine <=> 2-Oxobutanoate + Ammonia (R00996, EC 4.3.1.19). Catalysed by threonine dehydratase: tdcB (RHD99_03635), ilvA (RHD99_23040).
* O-Phospho-L-homoserine => L-Threonine. O-Phospho-L-homoserine + H2O <=> L-Threonine + Orthophosphate (R01466, EC 4.2.3.1). Catalysed by threonine synthase: thrC (RHD99_03155).
* Prephenate => L-Arogenate. Oxaloacetate + L-Arogenate <=> L-Aspartate + Prephenate (R01731, EC 2.6.1.57). Catalysed by aromatic-amino-acid transaminase: tyrB.
* L-Arogenate => L-Phenylalanine. L-Arogenate <=> L-Phenylalanine + H2O + CO2 (R00691, EC 4.2.1.51). Catalysed by chorismate mutase / prephenate dehydratase: pheA.
* D-Ribose 5-phosphate => 5-Phospho-alpha-D-ribose 1-diphosphate. ATP + D-Ribose 5-phosphate <=> AMP + 5-Phospho-alpha-D-ribose 1-diphosphate (R01049, EC 2.7.6.1). Catalysed by ribose-phosphate pyrophosphokinase: prs (RHD99_13225).
* 3-Methyl-2-oxobutanoic acid => alpha-Isopropylmalate. alpha-Isopropylmalate + CoA <=> Acetyl-CoA + 3-Methyl-2-oxobutanoic acid + H2O (R01213, EC 2.3.3.13). Catalysed by 2-isopropylmalate synthase: leuA (RHD99_20145).
* alpha-Isopropylmalate => (2R,3S)-3-Isopropylmalate. (2R,3S)-3-Isopropylmalate <=> alpha-Isopropylmalate (R10170, EC 4.2.1.33). Catalysed by 3-isopropylmalate/(R)-2-methylmalate dehydratase large subunit: leuC; 3-isopropylmalate/(R)-2-methylmalate dehydratase small subunit: leuD.
* (2R,3S)-3-Isopropylmalate => 4-Methyl-2-oxopentanoate. (2R,3S)-3-Isopropylmalate + NAD+ <=> 4-Methyl-2-oxopentanoate + CO2 + NADH + H+ (R10052, EC 1.1.1.85). Catalysed by 3-isopropylmalate dehydrogenase: leuB.
* L-Aspartate => L-Asparagine. ATP + L-Aspartate + Ammonia <=> AMP + Diphosphate + L-Asparagine (R00483, EC 6.3.1.1). Catalysed by aspartate--ammonia ligase: asnA (RHD99_23775).
* L-Aspartate => L-Asparagine. ATP + L-Aspartate + L-Glutamine + H2O <=> AMP + Diphosphate + L-Asparagine + L-Glutamate (R00578, EC 6.3.5.4). Catalysed by asparagine synthase (glutamine-hydrolysing): asnB (RHD99_17620).
* L-Glutamate => L-Glutamine. ATP + L-Glutamate + Ammonia <=> ADP + Orthophosphate + L-Glutamine (R00253, EC 6.3.1.2). Catalysed by glutamine synthetase: glnA (RHD99_23635).
* L-Glutamine => L-Glutamate. 2 L-Glutamate + NADP+ <=> L-Glutamine + 2-Oxoglutarate + NADPH + H+ (R00114, EC 1.4.1.13). Catalysed by glutamate synthase (NADPH) large chain: gltB (RHD99_02305).
* L-Threonine <=> Glycine. L-Threonine <=> Glycine + Acetaldehyde (R00751, EC 4.1.2.48). Catalysed by threonine aldolase: ltaE (RHD99_16680).
* Glycine <=> L-Serine. 5,10-Methylenetetrahydrofolate + Glycine + H2O <=> Tetrahydrofolate + L-Serine (R00945, EC 2.1.2.1). Catalysed by glycine hydroxymethyltransferase: glyA (RHD99_05685).
* L-Serine => Pyruvate. L-Serine <=> Pyruvate + Ammonia (R00220, EC 4.3.1.19). Catalysed by threonine dehydratase: tdcB, ilvA.
* 2-Oxoglutarate <=> L-Glutamate. L-Alanine + 2-Oxoglutarate <=> Pyruvate + L-Glutamate (R00258, EC 2.6.1.2). Catalysed by alanine-synthesizing transaminase: alaA (RHD99_06885).
* (S)-1-Pyrroline-5-carboxylate => L-Proline. L-Proline + NAD+ <=> (S)-1-Pyrroline-5-carboxylate + NADH + H+ (R01248, EC 1.5.1.2). Catalysed by pyrroline-5-carboxylate reductase: proC.
* O-Phospho-L-serine => L-Cysteine. O-Phospho-L-serine + Hydrogen sulfide <=> L-Cysteine + Orthophosphate (R07274, EC 2.5.1.47). Catalysed by cysteine synthase: RHD99_18865.
* O-Acetyl-L-serine => S-Sulfo-L-cysteine. O-Acetyl-L-serine + Thiosulfate <=> S-Sulfo-L-cysteine + Acetate (R03132, EC 2.5.1.144). Catalysed by S-sulfo-L-cysteine synthase (O-acetyl-L-serine-dependent): cysM (RHD99_06160).
* L-Histidinol => L-Histidine. L-Histidinol + 2 NAD+ + H2O <=> L-Histidine + 2 NADH + 2 H+ (R01158, EC 1.1.1.23). Catalysed by histidinol dehydrogenase: hisD.

Modules complete in this genome
* Valine/isoleucine biosynthesis, pyruvate => valine / 2-oxobutanoate => isoleucine (M00019)
* Serine biosynthesis, glycerate-3P => serine (M00020)
* Cysteine biosynthesis, serine => cysteine (M00021)
* Shikimate pathway, phosphoenolpyruvate + erythrose-4P => chorismate (M00022)
* Tryptophan biosynthesis, chorismate => tryptophan (M00023)
* Phenylalanine biosynthesis, chorismate => phenylpyruvate => phenylalanine (M00024)
* Tyrosine biosynthesis, chorismate => HPP => tyrosine (M00025)
* Histidine biosynthesis, PRPP => histidine (M00026)
* Ornithine biosynthesis, glutamate => ornithine (M00028)
* Citrate cycle, first carbon oxidation, oxaloacetate => 2-oxoglutarate (M00010)
* Glycolysis, core module involving three-carbon compounds (M00002)
* PRPP biosynthesis, ribose-5P => PRPP (M00005)
* Pentose phosphate pathway, non-oxidative phase, fructose-6P => ribose-5P (M00007)
* Proline biosynthesis, glutamate => proline (M00015)
* Lysine biosynthesis, succinyl-DAP pathway, aspartate => lysine (M00016)
* Methionine biosynthesis, aspartate => homoserine => methionine (M00017)
* Threonine biosynthesis, aspartate => homoserine => threonine (M00018)
* Isoleucine biosynthesis, threonine => 2-oxobutanoate => isoleucine (M00570)
* Leucine biosynthesis, 2-oxoisovalerate => 2-oxoisocaproate (M00432)
* Arginine biosynthesis, ornithine => arginine (M00844)
